One subsystem of AGORA2 Acinetobacter baumannii OIFC047, a genome-scale metabolic model of Acinetobacter baumannii OIFC047, version 2.01: 22 reactions and 26 genes.

1. O-Acetyl-L-homoserine acetate-lyase, EC 2.5.1.49
   O-Acetyl-L-homoserine + Reduced thioredoxin + thiosulfate(2-) <-> Acetate + proton + L-homocysteine + Sulfite + Oxidized thioredoxin  (cytosol)
   Genes: ACIN5047_RS18340 or ACIN5047_RS12325

2. cysteine synthase (Thiosulfate), EC 2.5.1.47
   O-Acetyl-L-serine + Reduced thioredoxin + thiosulfate(2-) <-> Acetate + L-cysteine + proton + Sulfite + Oxidized thioredoxin  (cytosol)
   Genes: ACIN5047_RS20850 or ACIN5047_RS14580

3. Cysteine Desulfhydrase, EC 4.4.1.1
   L-cysteine + Water -> Hydrogen sulfide + Ammonium + Pyruvate  (cytosol)
   Genes: ACIN5047_RS04630

4. O-acetylhomoserine (thiol)-lyase, EC 2.5.1.49
   O-Acetyl-L-homoserine + Hydrogen sulfide -> Acetate + proton + L-homocysteine  (cytosol)
   Genes: 903933.3.1627.peg or 903933.3.2868.peg

5. Adenosylhomocysteinase, EC 3.3.1.1
   S-Adenosyl-L-homocysteine + Water <-> Adenosine + L-homocysteine  (cytosol)
   Genes: ACIN5047_RS15955

6. Cystathionine Beta-Synthase, EC 4.2.1.22
   L-homocysteine + L-serine -> L-cystathionine + Water  (cytosol)
   Genes: 903933.3.2026_7.peg or 903933.3.2092_5.peg or 903933.3.3379_5.peg

7. cystathionine b-lyase, EC 4.4.1.8
   L-cystathionine + Water -> L-homocysteine + Ammonium + Pyruvate  (cytosol)
   Genes: 903933.3.75_18.peg

8. homocysteine S-methyltransferase, EC 2.1.1.10
   S-Adenosyl-L-methionine + L-homocysteine -> S-Adenosyl-L-homocysteine + proton + L-methionine  (cytosol)
   Genes: 903933.3.354.peg

9. Methyltransferase, EC 2.1.1.-
   5 Methyltetrahydropteroyltri L glutamate + S-Adenosyl-L-homocysteine + proton <-> S-Adenosyl-L-methionine + Tetrahydropteroyltri L glutamate  (cytosol)
   Genes: ACIN5047_RS09160

10. S-adenosylhomocysteine nucleosidase reversible, EC 3.2.2.9
   S-Adenosyl-L-homocysteine + Water <-> Adenine + S-Ribosyl-L-homocysteine  (cytosol)
   Genes: ACIN5047_RS21110 and ACIN5047_RS21110

11. Methionine Adenosyltransferase, EC 2.5.1.6
   ATP + Water + L-methionine -> S-Adenosyl-L-methionine + hydrogenphosphate + Diphosphate  (cytosol)
   Genes: ACIN5047_RS12990

12. L-methionine-S-oxide reductase, reversible, EC 1.8.4.13, 1.8.4.14
   L-Methionine Sulfoxide + Reduced thioredoxin <-> Water + L-methionine + Oxidized thioredoxin  (cytosol)
   Genes: ACIN5047_RS11195

13. Homocysteine Methyltransferase, EC 2.1.1.10
   L-homocysteine + S-Methyl-L-methionine -> proton + 2 L-methionine  (cytosol)
   Genes: ACIN5047_RS06025

14. Methionine Synthase, EC 2.1.1.13
   5-Methyltetrahydrofolate + L-homocysteine -> proton + L-methionine + 5,6,7,8-Tetrahydrofolate  (cytosol)
   Genes: 903933.3.261.peg

15. 5 methyltetrahydropteroyltriglutamate homocysteine S methyltransferase, EC 2.1.1.14
   5 Methyltetrahydropteroyltri L glutamate + L-homocysteine -> L-methionine + Tetrahydropteroyltri L glutamate  (cytosol)
   Genes: 903933.3.989_18.peg

16. cysteine synthase, EC 2.5.1.47
   O-Acetyl-L-serine + Hydrogen sulfide -> Acetate + L-cysteine + proton  (cytosol)
   Genes: 903933.3.2026_7.peg or 903933.3.2092_5.peg or 903933.3.3379_5.peg

17. O-succinylhomoserine lyase (H2S), irreversible, EC 4.2.99.9
   Hydrogen sulfide + O-Succinyl-L-homoserine -> proton + L-homocysteine + Succinate  (cytosol)
   Genes: ACIN5047_RS12325 or ACIN5047_RS18340

18. homoserine O-succinyltransferase, EC 2.3.1.46
   L-homoserine + Succinyl-CoA -> Coenzyme A + O-Succinyl-L-homoserine  (cytosol)
   Genes: 903933.3.1416.peg

19. RE3009C
   Phosphoadenosine phosphosulfate + Reduced thioredoxin -> 2 proton + adenosine 3,5-bismonophosphate(4-) + Sulfite + Oxidized thioredoxin  (cytosol)
   Genes: ACIN5047_RS07455 and ACIN5047_RS07455

20. Serine acetyltransferase (EC 2.3.1.30)
   Acetyl-CoA + L-serine -> O-Acetyl-L-serine + Coenzyme A  (cytosol)
   Genes: 903933.3.1830_1.peg or 903933.3.420_1.peg

21. 2-keto-4-methylthiobutyrate transamination, EC 2.6.1.5, 2.6.1.57
   2-keto-4-methylthiobutyrate + L-glutamate -> 2-Oxoglutarate + L-methionine  (cytosol)
   Genes: ACIN5047_RS19790

22. L-Serine Ammonia-Lyase Ec:4.3.1.17
   L-serine -> Ammonium + Pyruvate  (cytosol)
   Genes: ACIN5047_RS08055 and ACIN5047_RS08055

Genes: ACIN5047_RS09160, ACIN5047_RS15955, ACIN5047_RS21110, 903933.3.1627.peg, 903933.3.2868.peg, ACIN5047_RS18340, ACIN5047_RS12325, ACIN5047_RS04630, 903933.3.2026_7.peg, 903933.3.2092_5.peg, 903933.3.3379_5.peg, ACIN5047_RS20850, ACIN5047_RS14580, 903933.3.75_18.peg, 903933.3.354.peg, ACIN5047_RS06025, 903933.3.1416.peg, ACIN5047_RS12990, 903933.3.261.peg, ACIN5047_RS11195, 903933.3.989_18.peg, ACIN5047_RS07455, 903933.3.1830_1.peg, 903933.3.420_1.peg, ACIN5047_RS19790, ACIN5047_RS08055

Subsystem: Methionine and cysteine metabolism